One subsystem of SRR22360815_bin.4 (ParkinsonLab/Chicken_microbiome), a genome-scale metabolic model of an organism or community that the file does not name: 34 reactions and 3 genes.

1. Butyryl-[acyl-carrier protein]:malonyl-CoA C-acyltransferase(decarboxylating, oxoacyl- and enoyl-reducing), EC 1.3.1.9
   H+ + NADH + But-2-enoyl-[acyl-carrier protein] → NAD + Butyryl-ACP  (cytosol)
   Genes: k141_41766_2245_2994
   KEGG R04429; MetaNetX MNXR108883

2. butyryl-[acyl-carrier protein]:malonyl-[acyl-carrier-protein] C-acyltransferase (decarboxylating), EC 2.3.1.179, 2.3.1.41
   H+ + Butyryl-ACP + Malonyl-acyl-carrierprotein- → CO2 + ACP + 3-Oxohexanoyl-[acp]  (cytosol)
   Genes: k141_109239_5695_6600 or k141_49352_230_1459
   KEGG R04952; MetaNetX MNXR109245

3. acetyl-CoA:[acyl-carrier-protein] S-acetyltransferase, EC 2.3.1.180
   Acetyl-CoA + ACP ⇌ CoA + Acetyl-ACP  (cytosol)
   Genes: k141_109239_5695_6600
   KEGG R01624; MetaNetX MNXR95376

4. Acyl-[acyl-carrier-protein]:malonyl-[acyl-carrier-protein] C-acyltransferase (decarboxylating), EC 2.3.1.179, 2.3.1.41
   H+ + Malonyl-acyl-carrierprotein- + Acetyl-ACP → CO2 + ACP + Acetoacetyl-ACP  (cytosol)
   Genes: k141_109239_5695_6600 or k141_49352_230_1459
   KEGG R04355; MetaNetX MNXR100912

5. Tetradecanoyl-[acyl-carrier protein]:malonyl-CoA C-acyltransferase(decarboxylating, oxoacyl- and enoyl-reducing), EC 1.3.1.9
   H+ + NADH + (2E)-Tetradecenoyl-[acp] → NAD + Myristoyl-ACP  (cytosol)
   Genes: k141_41766_2245_2994
   KEGG R04966; MetaNetX MNXR109255

6. Tetradecanoyl-[acyl-carrier protein]:malonyl-[acyl-carrier-protein] C-acyltransferase (decarboxylating), EC 2.3.1.179, 2.3.1.41
   H+ + Myristoyl-ACP + Malonyl-acyl-carrierprotein- → CO2 + ACP + 3-oxohexadecanoyl-acp  (cytosol)
   Genes: k141_109239_5695_6600 or k141_49352_230_1459
   KEGG R04968; MetaNetX MNXR109257

7. Dodecanoyl-[acyl-carrier protein]:malonyl-CoA C-acyltransferase(decarboxylating, oxoacyl- and enoyl-reducing), EC 1.3.1.9
   H+ + NADH + (2E)-Dodecenoyl-[acp] → NAD + Dodecanoyl-ACP  (cytosol)
   Genes: k141_41766_2245_2994
   KEGG R04724; MetaNetX MNXR109080

8. dodecanoyl-[acyl-carrier-protein]:malonyl-[acyl-carrier-protein] C-acyltransferase (decarboxylating), EC 2.3.1.179, 2.3.1.41
   H+ + Dodecanoyl-ACP + Malonyl-acyl-carrierprotein- → CO2 + ACP + 3-oxotetradecanoyl-acp  (cytosol)
   Genes: k141_109239_5695_6600 or k141_49352_230_1459
   KEGG R04726; MetaNetX MNXR109082

9. Octanoyl-[acyl-carrier protein]:malonyl-CoA C-acyltransferase(decarboxylating, oxoacyl- and enoyl-reducing), EC 1.3.1.9
   H+ + NADH + (2E)-Octenoyl-[acp] → NAD + Octanoyl-ACP  (cytosol)
   Genes: k141_41766_2245_2994
   KEGG R04958; MetaNetX MNXR109249

10. Octanoyl-[acyl-carrier protein]:malonyl-[acyl-carrier-protein] C-acyltransferase (decarboxylating), EC 2.3.1.179, 2.3.1.41
   H+ + Octanoyl-ACP + Malonyl-acyl-carrierprotein- → CO2 + 3-oxodecanoyl-acp + ACP  (cytosol)
   Genes: k141_109239_5695_6600 or k141_49352_230_1459
   KEGG R04960; MetaNetX MNXR109251

11. Hexanoyl-[acyl-carrier protein]:malonyl-CoA C-acyltransferase(decarboxylating, oxoacyl- and enoyl-reducing), EC 1.3.1.9
   H+ + NADH + (2E)-Hexenoyl-[acp] → NAD + Hexanoyl-ACP  (cytosol)
   Genes: k141_41766_2245_2994
   KEGG R04955; MetaNetX MNXR109246

12. hexanoyl-[acyl-carrier protein]:malonyl-[acyl-carrier-protein] C-acyltransferase (decarboxylating), EC 2.3.1.179, 2.3.1.41
   H+ + Hexanoyl-ACP + Malonyl-acyl-carrierprotein- → CO2 + ACP + 3-oxooctanoyl-acp  (cytosol)
   Genes: k141_109239_5695_6600 or k141_49352_230_1459
   KEGG R04957; MetaNetX MNXR109248

13. Decanoyl-[acyl-carrier protein]:malonyl-CoA C-acyltransferase(decarboxylating, oxoacyl- and enoyl-reducing), EC 1.3.1.9
   H+ + NADH + (2E)-Decenoyl-[acp] → NAD + Decanoyl-ACP  (cytosol)
   Genes: k141_41766_2245_2994
   KEGG R04961; MetaNetX MNXR109252

14. Decanoyl-[acyl-carrier protein]:malonyl-[acyl-carrier-protein] C-acyltransferase (decarboxylating), EC 2.3.1.179, 2.3.1.41
   H+ + Decanoyl-ACP + Malonyl-acyl-carrierprotein- → CO2 + ACP + 3-oxododecanoyl-acp  (cytosol)
   Genes: k141_109239_5695_6600 or k141_49352_230_1459
   KEGG R04963; MetaNetX MNXR109254

15. Hexadecanoyl-[acyl-carrier protein]:malonyl-CoA C-acyltransferase(decarboxylating, oxoacyl- and enoyl-reducing), EC 1.3.1.9
   H+ + NADH + (2E)-Hexadecenoyl-[acp] → NAD + hexadecanoyl-acp  (cytosol)
   Genes: k141_41766_2245_2994
   KEGG R04969; MetaNetX MNXR109258

16. acyl-[acyl-carrier-protein]:NAD+ oxidoreductase, EC 1.3.1.9
   H+ + NADH + trans-2,3-Dehydroacyl-[acyl-carrier protein] → NAD + Acyl-[acyl-carrier protein]  (cytosol)
   Genes: k141_41766_2245_2994
   KEGG R01403; MetaNetX MNXR106970

17. rxn07579, EC 1.3.1.9
   H+ + NADH + (2E)-Octadecenoyl-[acp] → NAD + Stearoyl-[acyl-carrier protein]  (cytosol)
   Genes: k141_41766_2245_2994
   KEGG R07765; MetaNetX MNXR111353

18. 3-oxoacyl-[acyl-carrier-protein] synthase (n-C12:1), EC 2.3.1.179, 2.3.1.41
   H+ + Malonyl-acyl-carrierprotein- + cis-dec-3-enoyl-[acyl-carrier protein] → CO2 + ACP + 3-oxo-cis-dodec-5-enoyl-[acyl-carrier protein]  (cytosol)
   Genes: k141_49352_230_1459

19. enoyl-[acyl-carrier-protein] reductase (NADH) (n-C12:1), EC 1.3.1.9
   H+ + NADH + trans-3-cis-5-dodecenoyl-[acyl-carrier protein] ⇌ NAD + cis-dodec-5-enoyl-[acyl-carrier protein]  (cytosol)
   Genes: k141_41766_2245_2994

20. 3-oxoacyl-[acyl-carrier-protein] synthase (n-C14:1), EC 2.3.1.179, 2.3.1.41
   H+ + Malonyl-acyl-carrierprotein- + cis-dodec-5-enoyl-[acyl-carrier protein] → CO2 + ACP + 3-oxo-cis-myristol-7-eoyl-[acyl-carrier protein]  (cytosol)
   Genes: k141_49352_230_1459

21. enoyl-[acyl-carrier-protein] reductase (NADH) (n-C14:1), EC 1.3.1.9
   H+ + NADH + trans-3-cis-7-myristoleoyl-[acyl-carrier protein] ⇌ NAD + Tetradecenoyl-ACP  (cytosol)
   Genes: k141_41766_2245_2994

22. 3-oxoacyl-[acyl-carrier-protein] synthase (n-C16:1), EC 2.3.1.179, 2.3.1.41
   H+ + Malonyl-acyl-carrierprotein- + Tetradecenoyl-ACP → CO2 + ACP + 3-oxo-cis-palm-9-eoyl-[acyl-carrier protein]  (cytosol)
   Genes: k141_49352_230_1459

23. trans hexadecenoyl-[acp] reductase, EC 1.3.1.9
   H+ + NADH + (2E)-Hexadecenoyl-[acp] → NAD + Palmitoyl-ACP  (cytosol)
   Genes: k141_41766_2245_2994

24. 3-oxoacyl-[acyl-carrier-protein] synthase (n-C18:0), EC 2.3.1.179, 2.3.1.41
   H+ + Malonyl-acyl-carrierprotein- + Palmitoyl-ACP → CO2 + ACP + 3-Oxooctadecanoyl-[acyl-carrier protein]  (cytosol)
   Genes: k141_49352_230_1459

25. enoyl-[acyl-carrier-protein] reductase (NADH) (n-C16:1), EC 1.3.1.9
   H+ + NADH + trans-3-cis-9-palmitoleoyl-[acyl-carrier protein] ⇌ NAD + Hexadecenoyl-ACP  (cytosol)
   Genes: k141_41766_2245_2994

26. 3-oxoacyl-[acyl-carrier-protein] synthase (n-C18:1), EC 2.3.1.179, 2.3.1.41
   H+ + Malonyl-acyl-carrierprotein- + Hexadecenoyl-ACP → CO2 + ACP + 3-oxo-cis-vacc-11-enoyl-[acyl-carrier protein]  (cytosol)
   Genes: k141_49352_230_1459

27. enoyl-[acyl-carrier-protein] reductase (NADH) (n-C18:1), EC 1.3.1.9
   H+ + NADH + trans-3-cis-11-vacceoyl-[acyl-carrier protein] ⇌ NAD + Octadecenoyl-ACP  (cytosol)
   Genes: k141_41766_2245_2994

28. beta-ketoacyl-ACP synthase (2), EC 2.3.1.180
   H+ + Acetyl-CoA + Malonyl-acyl-carrierprotein- → CoA + CO2 + Acetoacetyl-ACP  (cytosol)
   Genes: k141_109239_5695_6600
   KEGG R10707; MetaNetX MNXR100913

29. b-ketoacyl synthetase (Iso-C14:0), EC 2.3.1.179, 2.3.1.41
   12 H+ + 8 NADPH + 4 Malonyl-acyl-carrierprotein- + Iso-C6:0 ACP → 4 H2O + 4 CO2 + 8 NADP + 4 ACP + Iso-C14:0 ACP  (cytosol)
   Genes: k141_49352_230_1459

30. b-ketoacyl synthetase (Iso-C15:0), EC 2.3.1.179, 2.3.1.41
   12 H+ + 8 NADPH + 4 Malonyl-acyl-carrierprotein- + Iso-C7:0 ACP → 4 H2O + 4 CO2 + 8 NADP + 4 ACP + iso-C15:0 ACP  (cytosol)
   Genes: k141_49352_230_1459

31. b-ketoacyl synthetase (C15:0), EC 2.3.1.179, 2.3.1.41
   15 H+ + 10 NADPH + 5 Malonyl-acyl-carrierprotein- + Fatty Acid (n-C5:0 ACP) → 5 H2O + 5 CO2 + 10 NADP + 5 ACP + pentadecanoyl-ACP (n-C15:0ACP)  (cytosol)
   Genes: k141_49352_230_1459

32. b-ketoacyl synthetase (Iso-C16:0), EC 2.3.1.179, 2.3.1.41
   15 H+ + 10 NADPH + 5 Malonyl-acyl-carrierprotein- + Iso-C6:0 ACP → 5 H2O + 5 CO2 + 10 NADP + 5 ACP + Iso-C16:0 ACP  (cytosol)
   Genes: k141_49352_230_1459

33. b-ketoacyl synthetase (C17:0), EC 2.3.1.179, 2.3.1.41
   18 H+ + 12 NADPH + 6 Malonyl-acyl-carrierprotein- + Fatty Acid (n-C5:0 ACP) → 6 H2O + 6 CO2 + 12 NADP + 6 ACP + heptadecanoyl-ACP (n-C17:0ACP)  (cytosol)
   Genes: k141_49352_230_1459

34. MALONYL-ACPDECARBOX-RXN, EC 2.3.1.179, 2.3.1.41
   H+ + Malonyl-acyl-carrierprotein- → CO2 + Acetyl-ACP  (cytosol)
   Genes: k141_49352_230_1459

Subsystem: streptorubin B biosynthesis